A KEGG organism pathway
Organism: Mannheimia varigena USDA-ARS-USMARC-1388 (Prokaryotes > Bacteria > other Gammaproteobacteria > Mannheimia)
Genes are placed on KEGG's reference pathway by orthology. The organism may not use every step.
Only part of this genome's gene assignments is listed here.

[Reactions]
  Tetrahydrofolate <=> 5,10-Methylenetetrahydrofolate. 5,10-Methylenetetrahydrofolate + Glycine + H2O <=> Tetrahydrofolate + L-Serine (R00945, EC 2.1.2.1). Catalysed by glycine hydroxymethyltransferase: X875_15390.
  5,10-Methylenetetrahydrofolate <=> Dihydrofolate. dUMP + 5,10-Methylenetetrahydrofolate <=> Dihydrofolate + dTMP (R02101, EC 2.1.1.45). Catalysed by thymidylate synthase: X875_3460.
  Folinic acid => 5,10-Methenyltetrahydrofolate. ATP + Folinic acid + H+ <=> ADP + Orthophosphate + 5,10-Methenyltetrahydrofolate (R02301, EC 6.3.3.2). Catalysed by 5-formyltetrahydrofolate cyclo-ligase: X875_3820.
  10-Formyltetrahydrofolate => Tetrahydrofolate. 10-Formyltetrahydrofolate + H2O <=> Formate + Tetrahydrofolate (R00944, EC 3.5.1.10). Catalysed by formyltetrahydrofolate deformylase: X875_9320.

[Other genes on the map]
  X875_12050: Dihydrolipoyl dehydrogenase [K00382; EC 1.8.1.4]

The pathway described above: One carbon pool by folate - Mannheimia varigena USDA-ARS-USMARC-1388
KEGG pathway mve00670
Class: Metabolism > Metabolism of cofactors and vitamins
